AGORA2 Streptococcus mutans 3SN1: Lipopolysaccharide biosynthesis
Organism: Streptococcus mutans 3SN1
4 reactions and 6 genes.

1. glucosyltransferase III (LPS core synthesis) (GLCTR3), EC 2.4.1.-
   glucosyl-galactosyl-glucosyl-inner core oligosaccharide lipid A + UDPglucose -> glucosyl-glucosyl-galactosyl-glucosyl-inner core oligosaccharide lipid A + H+ + UDP  (cytosol)
   Genes: SMU26_RS07000

2. Glucosyltransferase IV, reversible (GLCTR4r), EC 2.4.1.-
   phosphate + Sucrose <-> D-Fructose + D-Glucose 1-phosphate  (cytosol)
   Genes: SMU26_RS02365 or WP_002266725.1

3. 3-deoxy-manno-octulosonate cytidylyltransferase (KDOCT2), EC 2.7.7.38
   CTP + 3-Deoxy-D-manno-2-octulosonate -> CMP-3-deoxy-D-manno-octulosonate + Diphosphate  (cytosol)
   Genes: SMU26_RS08085 or WP_002268131.1

4. dTDP-4-dehydrorhamnose reductase, reversible (TDPDRRr), EC 1.1.1.133
   dTDP-4-dehydro-6-deoxy-L-mannose(2-) + H+ + NADPH <-> dTDP-L-rhamnose + NADP+  (cytosol)
   Genes: SMU26_RS05540 or SMU26_RS05540